Generated by homology with MetaCyc database (JunGeng/Microbiota-D3): ethanolamine utilization
Organism: Bifidobacterium adolescentis ATCC 15703
4 reactions and 4 genes.

1. alcohol dehydrogenase;ethanol dehydrogenase;NAD-dependent alcohol dehydrogenase;ethanol:NAD+ oxidoreductase (ALCOHOL-DEHYDROG-RXN), EC 1.1.1.1
   ethanol + NAD+ ⇌ acetaldehyde + NADH + H+  (system)
   Genes: adhE
   Rhea 25293; KEGG R00754

2. acetaldehyde dehydrogenase (acylating);acetaldehyde dehydrogenase (acetylating);acylating aldehyde dehydrogenase (ACETALD-DEHYDROG-RXN), EC 1.2.1.10
   acetaldehyde + CoA + NAD+ ⇌ acetyl-CoA + NADH + H+  (system)
   Genes: adhE
   Rhea 23291; KEGG R00228

3. phosphate acetyltransferase;phosphotransacetylase (PHOSACETYLTRANS-RXN), EC 2.3.1.8
   acetyl-CoA + phosphate ⇌ acetyl phosphate + CoA  (system)
   Genes: pta
   Rhea 19524; KEGG R00230

4. acetate kinase (ACETATEKIN-RXN), EC 2.7.2.1
   acetate + ATP ⇌ acetyl phosphate + ADP  (system)
   Genes: purT or BAD_RS03675
   Rhea 11355; KEGG R00315

Genes: adhE, purT, BAD_RS03675, pta